A KEGG organism pathway
Organism: Bacillus cereus NC7401 (Prokaryotes > Bacteria > Bacilli > Bacillus)
Derived from the reference map by orthology, which does not show that the pathway is active here.

[Reactions]
  di-trans,poly-cis-Undecaprenyl diphosphate => di-trans,poly-cis-Undecaprenyl phosphate. di-trans,poly-cis-Undecaprenyl diphosphate + H2O <=> di-trans,poly-cis-Undecaprenyl phosphate + Orthophosphate (R05627, EC 3.6.1.27). Catalysed by undecaprenyl-diphosphatase: BCN_0658, BCN_1360, BCN_2578; undecaprenyl-diphosphatase: BCN_4669, BCN_2529, BCN_2594.
  D-Alanine + (DAG)1 (Glc)2 (GlcNAc)1 (Gro)2 (*)1 (P)2 => (Ala)1 (DAG)1 (Glc)2 (GlcNAc)1 (Gro)2 (*)1 (P)2. ATP + D-Alanine + G13185 <=> AMP + Diphosphate + G13186 (R12812, EC 6.1.1.13). Catalysed by D-alanine--poly(phosphoribitol) ligase subunit 1: BCN_1347; membrane protein involved in D-alanine export: BCN_1346; D-alanine transfer protein: BCN_1344, BCN_2706; D-alanine--poly(phosphoribitol) ligase subunit 2: BCN_1345.
  D-Alanine + (DAG)1 (Gal)2 (Glc)1 (Gro)2 (*)1 (P)2 => (Ala)1 (DAG)1 (Gal)2 (Glc)1 (Gro)2 (*)1 (P)2. ATP + D-Alanine + G13192 <=> AMP + Diphosphate + G13193 (R12904, EC 6.1.1.13). Catalysed by D-alanine--poly(phosphoribitol) ligase subunit 1: BCN_1347; membrane protein involved in D-alanine export: BCN_1346; D-alanine transfer protein: BCN_1344, BCN_2706; D-alanine--poly(phosphoribitol) ligase subunit 2: BCN_1345.
  UDP-N-acetyl-D-glucosamine + di-trans,poly-cis-Undecaprenyl phosphate => N-Acetyl-alpha-D-glucosaminyl-diphospho-ditrans,octacis-undecaprenol. UDP-N-acetyl-D-glucosamine + di-trans,poly-cis-Undecaprenyl phosphate <=> N-Acetyl-alpha-D-glucosaminyl-diphospho-ditrans,octacis-undecaprenol + UMP (R12859, EC 2.7.8.33). Catalysed by UDP-GlcNAc:undecaprenyl-phosphate/decaprenyl-phosphate GlcNAc-1-phosphate transferase: BCN_5118.
  N-Acetyl-alpha-D-glucosaminyl-diphospho-ditrans,octacis-undecaprenol + UDP-N-acetyl-D-mannosamine => N-Acetyl-beta-D-mannosaminyl-(1->4)-N-acetyl-alpha-D-glucosaminyl-diphospho-ditrans,octacis-undecaprenol. UDP-N-acetyl-D-mannosamine + N-Acetyl-alpha-D-glucosaminyl-diphospho-ditrans,octacis-undecaprenol <=> N-Acetyl-beta-D-mannosaminyl-(1->4)-N-acetyl-alpha-D-glucosaminyl-diphospho-ditrans,octacis-undecaprenol + UDP (R06129, EC 2.4.1.187). Catalysed by N-acetylglucosaminyldiphosphoundecaprenol N-acetyl-beta-D-mannosaminyltransferase: BCN_2727, BCN_5347.
  D-Alanine + alpha-Glycosylated WTA => (Ala)1 (Glc)1 (GlcNAc)1 (Gro)2 (ManNAc)1 (*)1 (P)2 (PP-Und)1. ATP + D-Alanine + alpha-Glycosylated WTA <=> AMP + Diphosphate + G13180 (R12863, EC 6.1.1.13). Catalysed by D-alanine--poly(phosphoribitol) ligase subunit 1: BCN_1347; membrane protein involved in D-alanine export: BCN_1346; D-alanine transfer protein: BCN_1344, BCN_2706; D-alanine--poly(phosphoribitol) ligase subunit 2: BCN_1345.
  D-Alanine + beta-Glycosylated WTA => (Ala)1 (Glc)1 (GlcNAc)1 (Gro)1 (ManNAc)1 (Rib-ol)2 (*)1 (P)3 (PP-Und)1. ATP + D-Alanine + beta-Glycosylated WTA <=> AMP + Diphosphate + G13171 (R12867, EC 6.1.1.13). Catalysed by D-alanine--poly(phosphoribitol) ligase subunit 1: BCN_1347; membrane protein involved in D-alanine export: BCN_1346; D-alanine transfer protein: BCN_1344, BCN_2706; D-alanine--poly(phosphoribitol) ligase subunit 2: BCN_1345.
  D-Alanine + alpha-O-GlcNAcylated WTA => (Ala)1 (GlcNAc)2 (Gro)2 (ManNAc)1 (Rib-ol)1 (*)1 (P)3 (PP-Und)1. ATP + D-Alanine + alpha-O-GlcNAcylated WTA <=> AMP + Diphosphate + G13175 (R12871, EC 6.1.1.13). Catalysed by D-alanine--poly(phosphoribitol) ligase subunit 1: BCN_1347; membrane protein involved in D-alanine export: BCN_1346; D-alanine transfer protein: BCN_1344, BCN_2706; D-alanine--poly(phosphoribitol) ligase subunit 2: BCN_1345.
  D-Alanine + beta-O-GlcNAcylated WTA => (Ala)1 (GlcNAc)2 (Gro)2 (ManNAc)1 (Rib-ol)1 (*)1 (P)3 (PP-Und)1. ATP + D-Alanine + beta-O-GlcNAcylated WTA <=> AMP + Diphosphate + G13177 (R12873, EC 6.1.1.13). Catalysed by D-alanine--poly(phosphoribitol) ligase subunit 1: BCN_1347; membrane protein involved in D-alanine export: BCN_1346; D-alanine transfer protein: BCN_1344, BCN_2706; D-alanine--poly(phosphoribitol) ligase subunit 2: BCN_1345.
  D-Alanine + (GlcNAc)2 (Gro)2 (ManNAc)1 (Rib-ol)1 (*)1 (P)3 (PP-Und)1 => (Ala)1 (GlcNAc)2 (Gro)2 (ManNAc)1 (Rib-ol)1 (*)1 (P)3 (PP-Und)1. ATP + D-Alanine + G13178 <=> AMP + Diphosphate + G13179 (R12875, EC 6.1.1.13). Catalysed by D-alanine--poly(phosphoribitol) ligase subunit 1: BCN_1347; membrane protein involved in D-alanine export: BCN_1346; D-alanine transfer protein: BCN_1344, BCN_2706; D-alanine--poly(phosphoribitol) ligase subunit 2: BCN_1345.
  UDP-N-acetyl-alpha-D-glucosamine => UDP-2-acetamido-4-dehydro-2,6-dideoxyglucose. UDP-N-acetyl-alpha-D-glucosamine <=> UDP-2-acetamido-4-dehydro-2,6-dideoxyglucose + H2O (R10266, EC 4.2.1.135). Catalysed by UDP-N-acetylglucosamine 4,6-dehydratase: BCN_5200.
  UDP-D-glucose + 1,2-Diacyl-sn-glycerol => beta-Glc-DAG. UDP-D-glucose + 1,2-Diacyl-sn-glycerol <=> UDP + beta-Glc-DAG (R12898, EC 2.4.1.315). Catalysed by processive 1,2-diacylglycerol beta-glucosyltransferase: BCN_0488.
  UDP-D-glucose + beta-Glc-DAG => Glc2-DAG. UDP-D-glucose + beta-Glc-DAG <=> UDP + Glc2-DAG (R12899, EC 2.4.1.315). Catalysed by processive 1,2-diacylglycerol beta-glucosyltransferase: BCN_0488.
  Phosphatidylglycerol + Glc2-DAG => GroP-Glc2DAG. Phosphatidylglycerol + Glc2-DAG <=> 1,2-Diacyl-sn-glycerol + GroP-Glc2DAG (R12900, EC 2.7.8.20). Catalysed by lipoteichoic acid synthase: BCN_2801, BCN_3584, BCN_1395, BCN_5154.
  Phosphatidylglycerol + GroP-Glc2DAG => Polyglycerolphosphate lipoteichoic acid. n Phosphatidylglycerol + GroP-Glc2DAG <=> n 1,2-Diacyl-sn-glycerol + Polyglycerolphosphate lipoteichoic acid (R12901). Catalysed by lipoteichoic acid synthase: BCN_2801, BCN_3584, BCN_1395, BCN_5154.
  Phosphatidylglycerol + GroP-Gal-Glc-DAG => Polyglycerolphosphate lipoteichoic acid. n Phosphatidylglycerol + GroP-Gal-Glc-DAG <=> n 1,2-Diacyl-sn-glycerol + Polyglycerolphosphate lipoteichoic acid (R12813). Catalysed by lipoteichoic acid synthase: BCN_2801, BCN_3584, BCN_1395, BCN_5154.

[Other genes on the map]
  BCN_1892: transcription antiterminator, LytR family [K01005; EC 2.7.8.-]
  BCN_0579: transcription antiterminator, LytR family [K01005; EC 2.7.8.-]
  BCN_3398: transcription antiterminator, LytR family [K01005; EC 2.7.8.-]
  BCN_0769: transcription antiterminator, LytR family [K01005; EC 2.7.8.-]
  BCN_5115: transcription antiterminator, LytR family [K01005; EC 2.7.8.-]
  BCN_5188: transcription antiterminator LytR [K01005; EC 2.7.8.-]

This pathway is Teichoic acid biosynthesis - Bacillus cereus NC7401.
KEGG pathway bnc00552
Class: Metabolism > Glycan biosynthesis and metabolism
